A KEGG organism pathway
Organism: Legionella pneumophila Paris (serogroup 1) (Prokaryotes > Bacteria > other Gammaproteobacteria > Legionella)
The steps and any description are KEGG's general ones. This genome's genes are matched to them by orthology.

[Reactions]
* 4-Hydroxy-2-oxopentanoate => Acetaldehyde. Acetaldehyde + Pyruvate <=> 4-Hydroxy-2-oxopentanoate (R00750, EC 4.1.3.39). Catalysed by 4-hydroxy 2-oxovalerate aldolase: lpp2735.
* (3S)-3-Hydroxyadipyl-CoA => 3-Oxoadipyl-CoA. (3S)-3-Hydroxyadipyl-CoA + NAD+ <=> 3-Oxoadipyl-CoA + NADH + H+ (R06941, EC 1.1.1.157). Catalysed by 3-hydroxybutyryl-CoA dehydrogenase: lpp1923.
* Phenylpyruvate <=> L-Phenylalanine. L-Phenylalanine + 2-Oxoglutarate <=> Phenylpyruvate + L-Glutamate (R00694, EC 2.6.1.1, 2.6.1.9). Catalysed by aspartate aminotransferase: lpp0085, aspB (lpp2598); histidinol-phosphate aminotransferase: hisC (lpp1200), hisC (lpp1979).
* Phenylpyruvate => 2-Hydroxyphenylacetate. Phenylpyruvate + Oxygen <=> 2-Hydroxyphenylacetate + CO2 (R01372, EC 1.13.11.27). Catalysed by 4-hydroxyphenylpyruvate dioxygenase: lly (lpp2232).
* D-Phenylalanine <=> Phenylpyruvate. D-Phenylalanine + 2-Oxoglutarate <=> Phenylpyruvate + D-Glutamate (R01582, EC 2.6.1.21). Catalysed by D-alanine transaminase: ala (lpp1467).
* 2-Phenylacetamide => Phenylacetic acid. 2-Phenylacetamide + H2O <=> Phenylacetic acid + Ammonia (R02540, EC 3.5.1.4). Catalysed by amidase: lpp2304, lpp2910.
* L-Phenylalanine => 2-Phenylacetamide. L-Phenylalanine + Oxygen <=> 2-Phenylacetamide + CO2 (R00698, EC 1.11.1.21). Catalysed by catalase-peroxidase: katG (lpp0252), katB (lpp2454).
* Phenethylamine <=> Phenylacetaldehyde. Phenethylamine + Oxygen + H2O <=> Phenylacetaldehyde + Ammonia + Hydrogen peroxide (R02613, EC 1.4.3.21). Catalysed by primary-amine oxidase: lpp2979.
* L-Phenylalanine => L-Tyrosine. Tetrahydrobiopterin + L-Phenylalanine + Oxygen <=> Dihydrobiopterin + L-Tyrosine + H2O (R01795, EC 1.14.16.1). Catalysed by phenylalanine-4-hydroxylase: phhA (lpp2700).

This pathway is Phenylalanine metabolism - Legionella pneumophila Paris (serogroup 1).
KEGG pathway lpp00360
Class: Metabolism > Amino acid metabolism
